# Chlorocyclohexane and chlorobenzene degradation - Klebsiella pneumoniae 30684/NJST258_2
KEGG pathway kps00361
Organism: Klebsiella pneumoniae 30684/NJST258_2 (Prokaryotes > Bacteria > Enterobacteria > Klebsiella)
Derived from the reference map by orthology, which does not show that the pathway is active here.
Class: Metabolism > Xenobiotics biodegradation and metabolism

Reactions
2,5-Dichloro-carboxymethylenebut-2-en-4-olide => 2,5-Dichloro-4-oxohex-2-enedioate. 2,5-Dichloro-carboxymethylenebut-2-en-4-olide + H2O <=> 2,5-Dichloro-4-oxohex-2-enedioate (R06835, EC 3.1.1.45). Catalysed by carboxymethylenebutenolidase: KPNJ2_00787, KPNJ2_05225.
cis-2-Chloro-4-carboxymethylenebut-2-en-1,4-olide => 2-Chloromaleylacetate. cis-2-Chloro-4-carboxymethylenebut-2-en-1,4-olide + H2O <=> 2-Chloromaleylacetate (R05511, EC 3.1.1.45). Catalysed by carboxymethylenebutenolidase: KPNJ2_00787, KPNJ2_05225.
trans-4-Carboxymethylenebut-2-en-4-olide => 2-Maleylacetate. trans-4-Carboxymethylenebut-2-en-4-olide + H2O <=> 2-Maleylacetate (R06838, EC 3.1.1.45). Catalysed by carboxymethylenebutenolidase: KPNJ2_00787, KPNJ2_05225.
4-Chlorocatechol => 3-Chloro-cis,cis-muconate. 4-Chlorocatechol + Oxygen <=> 3-Chloro-cis,cis-muconate (R04258, EC 1.13.11.1). Catalysed by catechol 1,2-dioxygenase: KPNJ2_02559.
cis-4-Carboxymethylenebut-2-en-4-olide => 2-Maleylacetate. cis-4-Carboxymethylenebut-2-en-4-olide + H2O <=> 2-Maleylacetate (R03893, EC 3.1.1.45). Catalysed by carboxymethylenebutenolidase: KPNJ2_00787, KPNJ2_05225.
3-Chloro-cis,cis-muconate => Protoanemonin. 3-Chloro-cis,cis-muconate <=> Protoanemonin + Hydrochloric acid + CO2 (R05390, EC 5.5.1.1). Catalysed by muconate cycloisomerase: KPNJ2_02557.
Protoanemonin => cis-Acetylacrylate. Protoanemonin + H2O <=> cis-Acetylacrylate (R05510, EC 3.1.1.45). Catalysed by carboxymethylenebutenolidase: KPNJ2_00787, KPNJ2_05225.
Tetrachlorocatechol => Tetrachloro-cis,cis-muconate. Tetrachlorocatechol + Oxygen <=> Tetrachloro-cis,cis-muconate (R09134, EC 1.13.11.1). Catalysed by catechol 1,2-dioxygenase: KPNJ2_02559.
2,3,5-Trichlorodienelactone => 2,3,5-Trichloromaleylacetate. 2,3,5-Trichlorodienelactone + H2O <=> 2,3,5-Trichloromaleylacetate (R09136, EC 3.1.1.45). Catalysed by carboxymethylenebutenolidase: KPNJ2_00787, KPNJ2_05225.
